One subsystem of iPiccel954_patched (pnnl/p_celeri_GEM), a genome-scale metabolic model of an organism or community that the file does not name: 138 reactions and 21 genes.

1. nucleobase transport, fluorouracil (extracellular)
   5-Fluorouracil [extracellular space] <-> 5-Fluorouracil [cytosol]
   Genes: GENE4068573 or GENE4068573 or GENE4068573 or GENE4068573 or NF or NF or NF
   MetaNetX MNXR95072

2. 5-Formyltetrahydrofolate uptake carrier, plasma membrane
   5-Formyltetrahydrofolate [extracellular space] + H+ [extracellular space] <-> 5-Formyltetrahydrofolate [cytosol] + H+ [cytosol]
   Genes: GENE4066728
   MetaNetX MNXR95073

3. nucleobase transport, 6-mercaptopurine (extracellular)
   6-Mercaptopurine [extracellular space] <-> 6-Mercaptopurine [cytosol]
   Genes: GENE4068573 or GENE4068573 or GENE4068573 or GENE4068573 or NF or NF or NF
   MetaNetX MNXR95100

4. acetate transport in via proton symport
   Acetate [extracellular space] <-> Acetate [cytosol]
   Rhea 27814, 27815; MetaNetX MNXR95431

5. adenine transport via diffusion
   Adenine [extracellular space] <-> Adenine [cytosol]
   MetaNetX MNXR95445

6. acetamide transport, extracellular
   acetamide [extracellular space] <-> acetamide [cytosol]
   MetaNetX MNXR95496

7. allantoin transport via diffusion
   Allantoin [extracellular space] <-> Allantoin [cytosol]
   MetaNetX MNXR95771

8. allantoate transport via diffusion
   Allantoate [extracellular space] <-> Allantoate [cytosol]
   MetaNetX MNXR95773

9. arginine transport, extracellular
   L-Arginine [extracellular space] <-> L-Arginine [cytosol]

10. citalopram transport (extracellular)
   Citalopram [extracellular space] <-> Citalopram [cytosol]
   MetaNetX MNXR96728

11. CO2 transport, extracellular
   CO2 [extracellular space] <-> CO2 [cytosol]
   MetaNetX MNXR96810

12. D-lactate transport out via proton symport
   H+ [cytosol] + D-Lactate [cytosol] -> H+ [extracellular space] + D-Lactate [extracellular space]

13. ethanol transport output via diffusion
   Ethanol [cytosol] -> Ethanol [extracellular space]
   Rhea 35267, 35268; MetaNetX MNXR97980

14. ferrous iron uptake (GTP-dependent), plasma membrane
   Fe2+ [extracellular space] + GTP [cytosol] + H2O [cytosol] -> Fe2+ [cytosol] + GDP [cytosol] + Phosphate [cytosol]
   Genes: GENE4066063 or GENE4063467 or GENE4063675 or GENE4063754 or GENE4066310
   MetaNetX MNXR99502

15. ferric iron uptake, plasma membrane
   Fe3+ [extracellular space] -> Fe3+ [cytosol]
   Genes: GENE4066216 or GENE4063773
   Rhea 34971, 34972; MetaNetX MNXR99522

16. ferric iron updtake (oxidizing), plasma membrane, EC 1.16.3.1
   4 Fe2+ [extracellular space] + 4 H+ [extracellular space] + O2 [extracellular space] -> 4 Fe3+ [cytosol] + 2 H2O [extracellular space]
   Genes: GENE4063773
   MetaNetX MNXR99580

17. L-glutamine transport via diffusion
   L-Glutamine [extracellular space] <-> L-Glutamine [cytosol]
   MetaNetX MNXR100259

18. glycolate transport via diffusion
   Glycolate [extracellular space] <-> Glycolate [cytosol]
   Rhea 29447, 29448; MetaNetX MNXR100333

19. guanine transport via diffusion
   Guanine [extracellular space] <-> Guanine [cytosol]
   MetaNetX MNXR100465

20. H2O transport, extracellular
   H2O [extracellular space] <-> H2O [cytosol]
   Rhea 29667, 29668; MetaNetX MNXR98641

21. hydrogen_transport
   H2 [cytosol] -> H2 [extracellular space]
   MetaNetX MNXR100495

22. hco3_transport
   H+ [extracellular space] + Bicarbonate [extracellular space] -> H+ [cytosol] + Bicarbonate [cytosol]

23. Amino acid transporter (his-L), extracellular
   H+ [extracellular space] + L-Histidine [extracellular space] <-> H+ [cytosol] + L-Histidine [cytosol]
   Genes: GENE4067293 or GENE4067440 or GENE4067293 or GENE4067440 or GENE4067293 or GENE4067440
   Rhea 37047, 37048; MetaNetX MNXR100645

24. hypoxanthine transport via diffusion
   Hypoxanthine [extracellular space] <-> Hypoxanthine [cytosol]
   MetaNetX MNXR100749

25. L-leucine transport via diffusion
   L-Leucine [extracellular space] <-> L-Leucine [cytosol]
   MetaNetX MNXR101057

26. lidocaine transport (extracellular)
   Lidocaine [extracellular space] <-> Lidocaine [cytosol]
   MetaNetX MNXR101069

27. monoethylglycinexylidide transport (extracellular)
   Monoethylglycinexylidide [extracellular space] <-> Monoethylglycinexylidide [cytosol]
   MetaNetX MNXR101455

28. Divalent cation (Mg2+) transport system, extracellular
   Magnesium [extracellular space] <-> Magnesium [cytosol]
   Rhea 29827, 29828; MetaNetX MNXR101507

29. ammonia transport, extracellular
   H+ [extracellular space] + Ammonium [extracellular space] <-> H+ [cytosol] + Ammonium [cytosol]
   Genes: GENE4067436 or GENE4067436 or GENE4067436 or GENE4067436 or GENE4067436 or GENE4067436 or GENE4067436 or GENE4067436 or GENE4068985 or GENE4067436 or GENE4067436
   Rhea 28747, 28748; MetaNetX MNXR101950

30. nitrite transport, extracellular
   Nitrite [extracellular space] <-> Nitrite [cytosol]
   Genes: GENE4064419 or GENE4064419 or GENE4064419
   MetaNetX MNXR101984

31. nitrate transport, extracellular
   Nitrate [extracellular space] <-> Nitrate [cytosol]
   Genes: GENE4064419 or GENE4064419 or GENE4064419
   Rhea 34923, 34924; MetaNetX MNXR101992

32. O2 transport in via diffusion
   O2 [extracellular space] <-> O2 [cytosol]
   MetaNetX MNXR102090

33. ornithine transport via diffusion
   L-Ornithine [extracellular space] <-> L-Ornithine [cytosol]
   MetaNetX MNXR102223

34. Aminophospholipid translocase (pail18111Z160), extracellular
   ATP [cytosol] + H2O [cytosol] + 1-Phosphatidyl-D-myo-inositol (1-(11Z)-octadecenoyl,2-hexadecanoyl, 18:1(11Z)/16:0) [cytosol] -> ADP [cytosol] + 1-Phosphatidyl-D-myo-inositol (1-(11Z)-octadecenoyl,2-hexadecanoyl, 18:1(11Z)/16:0) [extracellular space] + Phosphate [cytosol]
   Genes: GENE4068259 or GENE4068259 or GENE4068259 or GENE4068259
   MetaNetX MNXR102329

35. Aminophospholipid translocase (pail1819Z160), extracellular
   ATP [cytosol] + H2O [cytosol] + 1-Phosphatidyl-D-myo-inositol (1-(9Z)-octadecenoyl,2-hexadecanoyl, 18:1(9Z)/16:0) [cytosol] -> ADP [cytosol] + 1-Phosphatidyl-D-myo-inositol (1-(9Z)-octadecenoyl,2-hexadecanoyl, 18:1(9Z)/16:0) [extracellular space] + Phosphate [cytosol]
   Genes: GENE4068259 or GENE4068259 or GENE4068259 or GENE4068259
   MetaNetX MNXR102330

36. Aminophospholipid translocase (pe1801819Z), extracellular
   ATP [cytosol] + H2O [cytosol] + phosphatidylethanolamine (18:0/18:1(9Z)) [cytosol] -> ADP [cytosol] + phosphatidylethanolamine (18:0/18:1(9Z)) [extracellular space] + Phosphate [cytosol]
   Genes: GENE4068259 or GENE4068259 or GENE4068259 or GENE4068259
   MetaNetX MNXR102446

37. Aminophospholipid translocase (pe1801829Z12Z), extracellular
   ATP [cytosol] + H2O [cytosol] + phosphatidylethanolamine (18:0/18:2(9Z,12Z)) [cytosol] -> ADP [cytosol] + phosphatidylethanolamine (18:0/18:2(9Z,12Z)) [extracellular space] + Phosphate [cytosol]
   Genes: GENE4068259 or GENE4068259 or GENE4068259 or GENE4068259
   MetaNetX MNXR102447

38. Aminophospholipid translocase (pe1801835Z9Z12Z), extracellular
   ATP [cytosol] + H2O [cytosol] + phosphatidylethanolamine (18:0/18:3(5Z,9Z,12Z)) [cytosol] -> ADP [cytosol] + phosphatidylethanolamine (18:0/18:3(5Z,9Z,12Z)) [extracellular space] + Phosphate [cytosol]
   Genes: GENE4068259 or GENE4068259 or GENE4068259 or GENE4068259
   MetaNetX MNXR102448

39. Aminophospholipid translocase (pe1801845Z9Z12Z15Z), extracellular
   ATP [cytosol] + H2O [cytosol] + phosphatidylethanolamine (18:0/18:4(5Z,9Z,12Z,15Z)) [cytosol] -> ADP [cytosol] + phosphatidylethanolamine (18:0/18:4(5Z,9Z,12Z,15Z)) [extracellular space] + Phosphate [cytosol]
   Genes: GENE4068259 or GENE4068259 or GENE4068259 or GENE4068259
   MetaNetX MNXR102449

40. Aminophospholipid translocase (pe18111Z1819Z), extracellular
   ATP [cytosol] + H2O [cytosol] + phosphatidylethanolamine (18:1(11Z)/18:1(9Z)) [cytosol] -> ADP [cytosol] + phosphatidylethanolamine (18:1(11Z)/18:1(9Z)) [extracellular space] + Phosphate [cytosol]
   Genes: GENE4068259 or GENE4068259 or GENE4068259 or GENE4068259
   MetaNetX MNXR102451

41. Aminophospholipid translocase (pe18111Z1829Z12Z), extracellular
   ATP [cytosol] + H2O [cytosol] + phosphatidylethanolamine (18:1(11Z)/18:2(9Z,12Z)) [cytosol] -> ADP [cytosol] + phosphatidylethanolamine (18:1(11Z)/18:2(9Z,12Z)) [extracellular space] + Phosphate [cytosol]
   Genes: GENE4068259 or GENE4068259 or GENE4068259 or GENE4068259
   MetaNetX MNXR102452

42. Aminophospholipid translocase (pe18111Z1835Z9Z12Z), extracellular
   ATP [cytosol] + H2O [cytosol] + phosphatidylethanolamine (18:1(11Z)/18:3(5Z,9Z,12Z)) [cytosol] -> ADP [cytosol] + phosphatidylethanolamine (18:1(11Z)/18:3(5Z,9Z,12Z)) [extracellular space] + Phosphate [cytosol]
   Genes: GENE4068259 or GENE4068259 or GENE4068259 or GENE4068259
   MetaNetX MNXR102453

43. Aminophospholipid translocase (pe18111Z1845Z9Z12Z15Z), extracellular
   ATP [cytosol] + H2O [cytosol] + phosphatidylethanolamine (18:1(11Z)/18:4(5Z,9Z,12Z,15Z)) [cytosol] -> ADP [cytosol] + phosphatidylethanolamine (18:1(11Z)/18:4(5Z,9Z,12Z,15Z)) [extracellular space] + Phosphate [cytosol]
   Genes: GENE4068259 or GENE4068259 or GENE4068259 or GENE4068259
   MetaNetX MNXR102454

44. Aminophospholipid translocase (pe1819Z1819Z), extracellular
   ATP [cytosol] + H2O [cytosol] + phosphatidylethanolamine (18:1(9Z)/18:1(9Z)) [cytosol] -> ADP [cytosol] + phosphatidylethanolamine (18:1(9Z)/18:1(9Z)) [extracellular space] + Phosphate [cytosol]
   Genes: GENE4068259 or GENE4068259 or GENE4068259 or GENE4068259
   MetaNetX MNXR102455

45. Aminophospholipid translocase (pe1819Z1829Z12Z), extracellular
   ATP [cytosol] + H2O [cytosol] + phosphatidylethanolamine (18:1(9Z)/18:2(9Z,12Z)) [cytosol] -> ADP [cytosol] + phosphatidylethanolamine (18:1(9Z)/18:2(9Z,12Z)) [extracellular space] + Phosphate [cytosol]
   Genes: GENE4068259 or GENE4068259 or GENE4068259 or GENE4068259
   MetaNetX MNXR102456

46. Aminophospholipid translocase (pe1819Z1835Z9Z12Z), extracellular
   ATP [cytosol] + H2O [cytosol] + phosphatidylethanolamine (18:1(9Z)/18:3(5Z,9Z,12Z)) [cytosol] -> ADP [cytosol] + phosphatidylethanolamine (18:1(9Z)/18:3(5Z,9Z,12Z)) [extracellular space] + Phosphate [cytosol]
   Genes: GENE4068259 or GENE4068259 or GENE4068259 or GENE4068259
   MetaNetX MNXR102457

47. Aminophospholipid translocase (pe1819Z1845Z9Z12Z15Z), extracellular
   ATP [cytosol] + H2O [cytosol] + phosphatidylethanolamine (18:1(9Z)/18:4(5Z,9Z,12Z,15Z)) [cytosol] -> ADP [cytosol] + phosphatidylethanolamine (18:1(9Z)/18:4(5Z,9Z,12Z,15Z)) [extracellular space] + Phosphate [cytosol]
   Genes: GENE4068259 or GENE4068259 or GENE4068259 or GENE4068259
   MetaNetX MNXR102458

48. Aminophospholipid translocase (pe1829Z12Z1835Z9Z12Z), extracellular
   ATP [cytosol] + H2O [cytosol] + phosphatidylethanolamine (18:2(9Z,12Z)/18:3(5Z,9Z,12Z)) [cytosol] -> ADP [cytosol] + phosphatidylethanolamine (18:2(9Z,12Z)/18:3(5Z,9Z,12Z)) [extracellular space] + Phosphate [cytosol]
   Genes: GENE4068259 or GENE4068259 or GENE4068259 or GENE4068259
   MetaNetX MNXR102460

49. Aminophospholipid translocase (pg18111Z160), extracellular
   ATP [cytosol] + H2O [cytosol] + Phosphatidylglycerol (1-(11Z)-octadecenoyl,2-hexadecanoyl, 18:1(11Z)/16:0) [cytosol] -> ADP [cytosol] + Phosphatidylglycerol (1-(11Z)-octadecenoyl,2-hexadecanoyl, 18:1(11Z)/16:0) [extracellular space] + Phosphate [cytosol]
   Genes: GENE4068259 or GENE4068259 or GENE4068259 or GENE4068259
   MetaNetX MNXR102522

50. Aminophospholipid translocase (pg1819Z160), extracellular
   ATP [cytosol] + H2O [cytosol] + Phosphatidylglycerol (1-(9Z)-octadecenoyl,2-hexadecanoyl, 18:1(9Z)/16:0) [cytosol] -> ADP [cytosol] + Phosphatidylglycerol (1-(9Z)-octadecenoyl,2-hexadecanoyl, 18:1(9Z)/16:0) [extracellular space] + Phosphate [cytosol]
   Genes: GENE4068259 or GENE4068259 or GENE4068259 or GENE4068259
   MetaNetX MNXR102523

51. Aminophospholipid translocase (pgp18111Z160), extracellular
   ATP [cytosol] + H2O [cytosol] + Phosphatidylglycerophosphate (1-(11Z)-octadecenoyl,2-hexadecanoyl, 18:1(11Z)/16:0) [cytosol] -> ADP [cytosol] + Phosphatidylglycerophosphate (1-(11Z)-octadecenoyl,2-hexadecanoyl, 18:1(11Z)/16:0) [extracellular space] + Phosphate [cytosol]
   Genes: GENE4068259 or GENE4068259 or GENE4068259 or GENE4068259
   MetaNetX MNXR102556

52. Aminophospholipid translocase (pgp1819Z160), extracellular
   ATP [cytosol] + H2O [cytosol] + Phosphatidylglycerophosphate (1-(9Z)-octadecenoyl,2-hexadecanoyl, 18:1(9Z)/16:0) [cytosol] -> ADP [cytosol] + Phosphatidylglycerophosphate (1-(9Z)-octadecenoyl,2-hexadecanoyl, 18:1(9Z)/16:0) [extracellular space] + Phosphate [cytosol]
   Genes: GENE4068259 or GENE4068259 or GENE4068259 or GENE4068259
   MetaNetX MNXR102557

53. phosphate transport, extracellular
   H+ [extracellular space] + Phosphate [extracellular space] <-> H+ [cytosol] + Phosphate [cytosol]
   Genes: GENE4063842 or GENE4063842 or GENE4063842 or GENE4063842
   Rhea 32823, 32824; MetaNetX MNXR102871

54. D-ribose transport via diffusion
   D-Ribose [extracellular space] <-> D-Ribose [cytosol]
   MetaNetX MNXR104036

55. Selenite transport via diffusion, cytosol
   Selenite [extracellular space] <-> Selenite [cytosol]
   Rhea 34891, 34892; MetaNetX MNXR104325

56. Sulfate:Na+ symporter, extracellular
   Sodium [extracellular space] + Sulfate [extracellular space] <-> Sodium [cytosol] + Sulfate [cytosol]
   Genes: GENE4064959 and (GENE4064959 or GENE4064959 or GENE4064959)
   MetaNetX MNXR104464

57. sulfate transport, extracellular
   H+ [extracellular space] + Sulfate [extracellular space] -> H+ [cytosol] + Sulfate [cytosol]
   Genes: GENE4066916
   Rhea 28574, 28575; MetaNetX MNXR104466

58. nucleobase transport, tegafur (extracellular)
   Tegafur [extracellular space] <-> Tegafur [cytosol]
   Genes: GENE4068573 or GENE4068573 or GENE4068573 or GENE4068573 or NF or NF or NF
   MetaNetX MNXR104777

59. nucleobase transport, thioguanine (extracellular)
   Thioguanine [extracellular space] <-> Thioguanine [cytosol]
   Genes: GENE4068573 or GENE4068573 or GENE4068573 or GENE4068573 or NF or NF or NF
   MetaNetX MNXR104800

60. Thiosulfate transport, extracellular
   Thiosulfate [extracellular space] <-> Thiosulfate [cytosol]
   Rhea 32807, 32808; MetaNetX MNXR104966

61. Urate_permease
   H+ [extracellular space] + Urate [extracellular space] <-> H+ [cytosol] + Urate [cytosol]
   Genes: GENE4068573 or GENE4068573 or GENE4068573 or GENE4068573 or GENE4068573
   MetaNetX MNXR105145

62. Urea active transporter, extracellular
   Sodium [extracellular space] + Urea [extracellular space] <-> Sodium [cytosol] + Urea [cytosol]
   Genes: GENE4066868 or GENE4066868 or GENE4066868
   Rhea 32799, 32800; MetaNetX MNXR105156

63. Thiamine_transport
   thm [extracellular space] <-> Thiamin [chloroplast]
   MetaNetX MNXR131128

64. Nicotinamide_transport
   Nicotinamide [extracellular space] <-> Nicotinamide [cytosol]
   MetaNetX MNXR101918

65. L-methionine transport via diffusion
   L-Methionine [extracellular space] <-> L-Methionine [cytosol]
   MetaNetX MNXR101491

66. L-tryptophan transport via diffusion
   trp-L [extracellular space] <-> L-Tryptophan [cytosol]
   MetaNetX MNXR104949

67. glycine transport via diffusion
   gly [extracellular space] <-> Glycine [cytosol]

68. uacgam transport via diffusion
   UDP-N-acetyl-D-glucosamine [extracellular space] <-> UDP-N-acetyl-D-glucosamine [cytosol]

69. sacchar transport via diffusion
   sacchar [extracellular space] <-> sacchar [cytosol]

70. asp-L transport via diffusion
   L-Aspartate [extracellular space] <-> L-Aspartate [cytosol]

71. pro-L transport via diffusion
   L-Proline [extracellular space] <-> L-Proline [cytosol]

72. tre transport via diffusion
   Trehalose [extracellular space] <-> Trehalose [cytosol]

73. man transport via diffusion
   D-Mannose [extracellular space] <-> D-Mannose [cytosol]

74. ser-D transport via diffusion
   ser-D [extracellular space] <-> ser-D [cytosol]

75. glyc3p transport via diffusion
   Glycerol 3-phosphate [extracellular space] <-> Glycerol 3-phosphate [cytosol]

76. glu-L transport via diffusion
   L-Glutamate [extracellular space] <-> L-Glutamate [cytosol]

77. g6p-A transport via diffusion
   alpha-D-glucose 6 phosphate [extracellular space] <-> alpha-D-glucose 6 phosphate [cytosol]

78. mal-L transport via diffusion
   L-Malate [extracellular space] <-> L-Malate [cytosol]

79. fru-B transport via diffusion
   beta-D-fructose [extracellular space] <-> beta-D-fructose [cytosol]

80. melib transport via diffusion
   melib [extracellular space] <-> melib [cytosol]

81. thymd transport via diffusion
   Thymidine [extracellular space] <-> Thymidine [cytosol]

82. asn-L transport via diffusion
   L-Asparagine [extracellular space] <-> L-Asparagine [cytosol]

83. sucr transport via diffusion
   Sucrose [extracellular space] <-> Sucrose [cytosol]

84. uri transport via diffusion
   Uridine [extracellular space] <-> Uridine [cytosol]

85. g1p transport via diffusion
   D-Glucose 1-phosphate [extracellular space] <-> D-Glucose 1-phosphate [cytosol]

86. f6p-B transport via diffusion
   beta-D-Fructose 6-phosphate [extracellular space] <-> beta-D-Fructose 6-phosphate [cytosol]

87. but transport via diffusion
   Butyrate (n-C4:0) [extracellular space] <-> Butyrate (n-C4:0) [cytosol]

88. dad-2 transport via diffusion
   Deoxyadenosine [extracellular space] <-> Deoxyadenosine [cytosol]

89. adn transport via diffusion
   Adenosine [extracellular space] <-> Adenosine [cytosol]

90. cit transport via diffusion
   Citrate [extracellular space] -> Citrate [cytosol]

91. inost transport via diffusion
   myo-Inositol [extracellular space] <-> myo-Inositol [cytosol]

92. ppa transport via diffusion
   Propionate (n-C3:0) [extracellular space] <-> Propionate (n-C3:0) [cytosol]

93. glx transport via diffusion
   Glyoxylate [extracellular space] <-> Glyoxylate [cytosol]

94. ins transport via diffusion
   Inosine [extracellular space] <-> Inosine [cytosol]

95. ser-L transport via diffusion
   L-Serine [extracellular space] <-> L-Serine [cytosol]

96. thr-L transport via diffusion
   L-Threonine [extracellular space] <-> L-Threonine [cytosol]

97. ala-L transport via diffusion
   L-Alanine [extracellular space] <-> L-Alanine [cytosol]

98. acac transport via diffusion
   Acetoacetate [extracellular space] <-> Acetoacetate [cytosol]

99. pyr transport via diffusion
   Pyruvate [extracellular space] <-> Pyruvate [cytosol]

100. etha transport via diffusion
   Ethanolamine [extracellular space] <-> Ethanolamine [cytosol]

101. raffin transport via diffusion
   Raffinose [extracellular space] <-> Raffinose [cytosol]

102. dca transport via diffusion
   Decanoate (n-C10:0) [extracellular space] <-> Decanoate (n-C10:0) [cytosol]

103. mm transport via diffusion
   Methylmalonate [extracellular space] <-> Methylmalonate [cytosol]

104. 4hbz transport via diffusion
   4-Hydroxybenzoate [extracellular space] <-> 4-Hydroxybenzoate [cytosol]

105. hpyr transport via diffusion
   Hydroxypyruvate [extracellular space] <-> Hydroxypyruvate [cytosol]

106. acglu transport via diffusion
   N-Acetyl-L-glutamate [extracellular space] <-> N-Acetyl-L-glutamate [cytosol]

107. hom-L transport via diffusion
   L-Homoserine [extracellular space] <-> L-Homoserine [cytosol]

108. 4hpro-LT transport via diffusion
   trans-4-Hydroxy-L-proline (protein-linked) [extracellular space] <-> trans-4-Hydroxy-L-proline (protein-linked) [cytosol]

109. ile-L transport via diffusion
   L-Isoleucine [extracellular space] <-> L-Isoleucine [cytosol]

110. phe-L transport via diffusion
   L-Phenylalanine [extracellular space] <-> L-Phenylalanine [cytosol]

111. val-L transport via diffusion
   L-Valine [extracellular space] <-> L-Valine [cytosol]

112. ptrc transport via diffusion
   Putrescine [extracellular space] <-> Putrescine [cytosol]

113. dhap transport via diffusion
   Dihydroxyacetone phosphate [extracellular space] <-> Dihydroxyacetone phosphate [cytosol]

114. cys-L transport via diffusion
   L-Cysteine [extracellular space] <-> L-Cysteine [cytosol]

115. tyr-L transport via diffusion
   L-Tyrosine [extracellular space] <-> L-Tyrosine [cytosol]

116. citr-L transport via diffusion
   L-Citrulline [extracellular space] <-> L-Citrulline [cytosol]

117. mma transport via diffusion
   Methylamine [extracellular space] <-> Methylamine [cytosol]

118. agm transport via diffusion
   Agmatine [extracellular space] <-> Agmatine [cytosol]

119. hista transport via diffusion
   Histamine [extracellular space] <-> Histamine [cytosol]

120. gam6p transport via diffusion
   D-Glucosamine 6-phosphate [extracellular space] <-> D-Glucosamine 6-phosphate [cytosol]

121. cytd transport via diffusion
   Cytidine [extracellular space] <-> Cytidine [cytosol]

122. csn transport via diffusion
   Cytosine [extracellular space] <-> Cytosine [cytosol]

123. gsn transport via diffusion
   Guanosine [extracellular space] <-> Guanosine [cytosol]

124. ura transport via diffusion
   Uracil [extracellular space] -> Uracil [cytosol]

125. xan transport via diffusion
   Xanthine [extracellular space] <-> Xanthine [cytosol]

126. xtsn transport via diffusion
   Xanthosine [extracellular space] <-> Xanthosine [cytosol]

127. 4abut transport via diffusion
   4-Aminobutanoate [extracellular space] <-> 4-Aminobutanoate [cytosol]

128. H2s transport (diffusion)
   Hydrogen sulfide [cytosol] -> Hydrogen sulfide [extracellular space]
   MetaNetX MNXR100494

129. Citrate transport via sodium symport
   Citrate [extracellular space] + Sodium [extracellular space] -> Citrate [cytosol] + Sodium [cytosol]
   MetaNetX MNXR96748

130. Citrate transport via sodium symport
   Citrate [extracellular space] + 4 Sodium [extracellular space] -> Citrate [cytosol] + 4 Sodium [cytosol]
   MetaNetX MNXR96751

131. Citrate transport via sodium symport (1:3)
   Citrate [extracellular space] + 3 Sodium [extracellular space] -> Citrate [cytosol] + 3 Sodium [cytosol]
   MetaNetX MNXR96750

132. Citrate transport via sodium symport
   Citrate [extracellular space] + 2 Sodium [extracellular space] -> Citrate [cytosol] + 2 Sodium [cytosol]
   MetaNetX MNXR96749

133. formate transport out via proton symport
   Formate [cytosol] + H+ [cytosol] -> Formate [extracellular space] + H+ [extracellular space]
   Genes: GENE4068061 or GENE4068061 or GENE4068061
   Rhea 29679, 29680; MetaNetX MNXR99620

134. The glucose/fructose:H+ symporter, STP13
   glc-A [extracellular space] + H+ [extracellular space] <-> alpha-D-glucose [cytosol] + H+ [cytosol]
   MetaNetX MNXR100238

135. gal transport via diffusion
   D-Galactose [extracellular space] <-> D-Galactose [cytosol]

136. glyc transport via diffusion
   Glycerol [extracellular space] <-> Glycerol [cytosol]

137. lys-L transport via diffusion
   L-Lysine [extracellular space] <-> L-Lysine [cytosol]

138. Lysine/Cadaverine antiporter (periplasm)
   1,5-Diaminopentane [cytosol] + H+ [cytosol] + L-Lysine [cytosol] -> 1,5-Diaminopentane [extracellular space] + H+ [extracellular space] + L-Lysine [extracellular space]
   MetaNetX MNXR96445

Subsystem: Transport, extracellular